Pathway: Cationic antimicrobial peptide (CAMP) resistance - Chlamydia trachomatis RC-F(s)/852
KEGG pathway cthf01503
Organism: Chlamydia trachomatis RC-F(s)/852 (Prokaryotes > Bacteria > Chlamydiota > Chlamydia)
Projected from a reference pathway through KEGG orthologs, so not all of it need apply to this organism.
Class: Human Diseases > Drug resistance: antimicrobial

Cationic antimicrobial peptides (CAMPs) play an important role in host defense against microbial infection and are key components of the innate immune response. These are found among all classes of life ranging from prokaryotes to humans. In addition to the natural peptides, thousands of synthetic variants have been produced. CAMPs weaken the integrity of the bacterial inner and outer membranes and subsequently kill bacterial cells. On the other hand, bacteria have developed a number of mechanisms against CAMPs. These resistance mechanisms include decreased affinity to CAMPs by substitution of anionic cell surface constituents with cationic molecules; biosynthesis and crosslinking of cell envelope components; external trapping mechanisms that bind or neutralize the CAMPs by direct secretion of proteins, or the release of CAMPs binding molecules from the host cell surface; membrane efflux pumps; and production of peptidases.

Interactions and regulation (reference wiring, genes placed by orthology)
Key: -> activation, -| inhibition, => induced expression, =| repressed expression, --- binding, -+- dissociation, ..> indirect effect, -/- lost interaction, ... state change.
CTRC852_02855 [lpxA] -> KDO2-lipid A

Genes
CTRC852_01420: N-acetylmuramoyl-L-alanine amidase [K01448; EC 3.5.1.28]
CTRC852_04615: serine protease [K04771; EC 3.4.21.107]
CTRC852_02855: UDP-N-acetylglucosamine acyltransferase [K00677; EC 2.3.1.129]
